Cardiolipin Biosynthesis CL(i-16:0/17:0/19:0/i-19:0) (PW323613)

Organism: Mus musculus
Category: Metabolic
Propagated by homology from PW239609

Description
Cardiolipin (CL) is an important component of the inner mitochondrial membrane where it constitutes about 20% of the total lipid composition. It is essential for the optimal function of numerous enzymes that are involved in mitochondrial energy metabolism (Wikipedia). Cardiolipin biosynthesis occurs mainly in the mitochondria, but there also exists an alternative synthesis route for CDP-diacylglycerol that takes place in the endoplasmic reticulum. This second route may supplement this pathway. All membrane-localized enzymes are coloured dark green in the image. First, dihydroxyacetone phosphate (or glycerone phosphate) from glycolysis is used by the cytosolic enzyme glycerol-3-phosphate dehydrogenase [NAD(+)] to synthesize sn-glycerol 3-phosphate. Second, the mitochondrial outer membrane enzyme glycerol-3-phosphate acyltransferase esterifies an acyl-group to the sn-1 position of sn-glycerol 3-phosphate to form 1-acyl-sn-glycerol 3-phosphate (lysophosphatidic acid or LPA). Third, the enzyme 1-acyl-sn-glycerol-3-phosphate acyltransferase converts LPA into phosphatidic acid (PA or 1,2-diacyl-sn-glycerol 3-phosphate) by esterifying an acyl-group to the sn-2 position of the glycerol backbone. PA is then transferred to the inner mitochondrial membrane to continue cardiolipin synthesis. Fourth, magnesium-dependent phosphatidate cytidylyltransferase catalyzes the conversion of PA into CDP-diacylglycerol. Fifth, CDP-diacylglycerol--glycerol-3-phosphate 3-phosphatidyltransferase synthesizes phosphatidylglycerophosphate (PGP). Sixth, phosphatidylglycerophosphatase and protein-tyrosine phosphatase dephosphorylates PGP to form phosphatidylglycerol (PG). Last, cardiolipin synthase catalyzes the synthesis of cardiolipin by transferring a phosphatidyl group from a second CDP-diacylglycerol to PG. It requires a divalent metal cation cofactor.

Proteins
Glycerol-3-phosphate dehydrogenase [NAD(+)], cytoplasmic (Gpd1, P13707); Glycerol-3-phosphate dehydrogenase [NAD(+)], cytoplasmic (Gpd1, Q5DTS5); 1-Acyl-sn-glycerol-3-phosphate acyltransferase epsilon (Agpat5, Q9D1E8); 1-acyl-sn-glycerol-3-phosphate acyltransferase epsilon (Agpat5, Q8CGN6); Phosphatidate cytidylyltransferase 2 (Cds2, Q99L43); Phosphatidate cytidylyltransferase 2 (Cds2, Q6NSU1); CDP-diacylglycerol--glycerol-3-phosphate 3-phosphatidyltransferase, mitochondrial (Pgs1, Q8BHF7); CDP-diacylglycerol--glycerol-3-phosphate 3-phosphatidyltransferase, mitochondrial (Pgs1, Q8R4R7); Phosphatidylglycerophosphatase and protein-tyrosine phosphatase 1 (Ptpmt1, Q66GT5); Phosphatidylglycerophosphatase and protein-tyrosine phosphatase 1 (Ptpmt1, Q9D622); Glycerol-3-phosphate acyltransferase; Cardiolipin synthase

Genes in the diagram
Gpam, Crls1

Metabolites
Coenzyme A; Cytidine monophosphate; Cytidine triphosphate; Dihydroxyacetone phosphate; Glycerol 3-phosphate; Heptadecanoyl-CoA; Hydrogen Ion; Isohexadecanoyl-CoA; NAD; NADH; PG(16:0/16:0); Phosphate; Pyrophosphate; Water

Reactions among these elements
1. Dihydroxyacetone phosphate + NADH => Glycerol 3-phosphate + NAD; enzyme: Glycerol-3-phosphate dehydrogenase [NAD(+)], cytoplasmic (Gpd1)